One subsystem of AGORA2 Lactobacillus paracasei subsp paracasei Lpp225, a genome-scale metabolic model of Lactobacillus paracasei subsp paracasei Lpp225, version 2.01: 15 reactions and 19 genes.
Reactions are grouped by the subsystem they have in other AGORA2 strains.

1. aspartate kinase, irreversible
   L-aspartate + ATP -> 4-Phospho-L-aspartate + ADP  (cytoplasm)
   Genes: 1256225.3.1671.peg or 1256225.3.2756.peg

2. aspartate-semialdehyde dehydrogenase, EC 1.2.1.11
   L-Aspartate 4-semialdehyde + Nicotinamide adenine dinucleotide phosphate + hydrogenphosphate <-> 4-Phospho-L-aspartate + proton + Nicotinamide adenine dinucleotide phosphate - reduced  (cytoplasm)
   Genes: 1256225.3.2754_2.peg

3. Choline sulfate sulfohydrolase, EC 3.1.6.6
   Choline sulfate + Water -> Choline + proton + sulfate  (cytoplasm)
   Genes: LPP225_RS03505

4. choline dehydrogenase, EC 1.1.1.-, 1.1.1.1
   Choline + Nicotinamide adenine dinucleotide -> betaine aldehyde + proton + Nicotinamide adenine dinucleotide - reduced  (cytoplasm)
   Genes: LPP225_RS02000 or LPP225_RS05895 or WP_003574031.1 or LPP225_RS09200

5. glycine cleavage complex, EC 2.1.2.10
   S-Aminomethyldihydrolipoylprotein + 5,6,7,8-Tetrahydrofolate -> Dihydrolipolprotein + 5,10-Methylenetetrahydrofolate + Ammonium  (cytoplasm)
   Genes: (unknown gene and LPP225_RS03345) or LPP225_RS10160 or WP_013245826.1

6. glycine-cleavage complex, EC 1.8.1.4
   Dihydrolipolprotein + Nicotinamide adenine dinucleotide -> proton + Lipoylprotein + Nicotinamide adenine dinucleotide - reduced  (cytoplasm)
   Genes: (LPP225_RS03345 and unknown genes and LPP225_RS03345 and unknown gene)

7. Glycine Hydroxymethyltransferase, Reversible, EC 2.1.2.1
   L-serine + 5,6,7,8-Tetrahydrofolate <-> Glycine + Water + 5,10-Methylenetetrahydrofolate  (cytoplasm)
   Genes: 1256225.3.2318.peg

8. glycerate dehydrogenase, EC 1.1.1.29
   proton + 3-hydroxypyruvate + Nicotinamide adenine dinucleotide - reduced <-> D-glycerate + Nicotinamide adenine dinucleotide  (cytoplasm)
   Genes: LPP225_RS06865 or LPP225_RS06865 or LPP225_RS06865

9. Glycerate dehydrogenase (NADP), EC 1.1.1.79, 1.1.1.81
   proton + 3-hydroxypyruvate + Nicotinamide adenine dinucleotide phosphate - reduced <-> D-glycerate + Nicotinamide adenine dinucleotide phosphate  (cytoplasm)
   Genes: LPP225_RS06865 or LPP225_RS06865

10. homoserine dehydrogenase (NADH), EC 1.1.1.3
   L-homoserine + Nicotinamide adenine dinucleotide <-> L-Aspartate 4-semialdehyde + proton + Nicotinamide adenine dinucleotide - reduced  (cytoplasm)
   Genes: 1256225.3.1670.peg

11. homoserine dehydrogenase (NADPH), EC 1.1.1.3
   L-homoserine + Nicotinamide adenine dinucleotide phosphate <-> L-Aspartate 4-semialdehyde + proton + Nicotinamide adenine dinucleotide phosphate - reduced  (cytoplasm)
   Genes: 1256225.3.1670.peg

12. homoserine kinase, EC 2.7.1.39
   ATP + L-homoserine -> ADP + proton + O-phosphonato-L-homoserine(2-)  (cytoplasm)
   Genes: 1256225.3.1668_6.peg

13. Threonine Synthase, EC 4.2.3.1
   Water + O-phosphonato-L-homoserine(2-) -> hydrogenphosphate + L-threonine  (cytoplasm)
   Genes: 1256225.3.1669.peg

14. L-Threonine Deaminase, EC 4.3.1.19
   L-threonine -> 2-Oxobutanoate + Ammonium  (cytoplasm)
   Genes: 1256225.3.2992_2.peg

15. 3-Phospho-D-glycerateNAD+ 2-oxidoreductase, EC 1.1.1.95
   3-Phospho-D-glycerate + Nicotinamide adenine dinucleotide <-> 3-phosphonatooxypyruvate(3-) + proton + Nicotinamide adenine dinucleotide - reduced  (cytoplasm)
   Genes: 1256225.3.3077.peg or 1256225.3.50.peg

Subsystem: Glycine, serine, alanine, and threonine metabolism